One subsystem of GCA_003086375-draft (mjrimon/Sulfolobus-panGEM), a genome-scale metabolic model of an organism or community that the file does not name: 3 reactions and 2 genes.

1. 2-Isopropylmalate hydro-lyase, EC 4.2.1.33
   2-Isopropylmalate <=> H2O + 2-Isopropylmaleate  (cytosol)
   Genes: PVU70865.1 and PVU70866.1

2. 3-Isopropylmalate hydro-lyase, EC 4.2.1.33
   3-Isopropylmalate <=> H2O + 2-Isopropylmaleate  (cytosol)
   Genes: PVU70865.1 and PVU70866.1

3. 3-isopropylmalate dehydratase, EC 4.2.1.33
   2-Isopropylmalate <=> 3-Isopropylmalate  (cytosol)
   Genes: PVU70865.1 and PVU70866.1

Subsystem: L-leucine biosynthesis